One subsystem of Path2Models BMID000000142772, a genome-scale metabolic model of Pseudomonas stutzeri RCH2: 14 reactions and 21 genes.
The model assigns no subsystems; reactions are grouped by the KEGG pathway of their KEGG reaction, so a group may be only a fragment of its pathway. Arrows are two-way because the pipeline did not curate directions.

- H2O + crotonoyl-CoA(4-) <-> (S)-3-hydroxybutanoyl-CoA(4-) in the intracellular. (S)-3-Hydroxybutanoyl-CoA hydro-lyase (EC 4.2.1.-, 4.2.1.116, 4.2.1.17, 4.2.1.55), encoded by Psest_2076 or Psest_2437 or Psest_2654 or Psest_2720.
- H(+) + acetoacetyl-CoA(4-) + NADPH <-> (S)-3-hydroxybutanoyl-CoA(4-) + NADP(+) in the intracellular. (S)-3-Hydroxybutanoyl-CoA:NADP+ oxidoreductase (EC 1.1.1.157, 1.1.1.35), encoded by Psest_3800 or Psest_2654 or Psest_4235.
- H(+) + benzoate + dioxygen + NADPH <-> (1R,6S)-1,6-dihydroxycyclohexa-2,4-diene-1-carboxylate + NADP(+) in the intracellular. R05622 (EC 1.14.12.10), encoded by Psest_2697 or Psest_2698 or Psest_2699.
- NADH(2-) + CO(2) + catechol <-> (1R,6S)-1,6-dihydroxycyclohexa-2,4-diene-1-carboxylate + NAD(+) in the intracellular. (1R,6S)-1,6-dihydroxycyclohexa-2,4-diene-1-carboxylate:NAD+ oxidoreductase (decarboxylating) (EC 1.3.1.25), encoded by Psest_2696.
- H(+) + NADH(2-) + benzoate + dioxygen <-> (1R,6S)-1,6-dihydroxycyclohexa-2,4-diene-1-carboxylate + NAD(+) in the intracellular. R05621 (EC 1.14.12.10), encoded by Psest_2697 or Psest_2698 or Psest_2699.
- CoA + acetoacetyl-CoA(4-) <-> 2 acetyl-CoA(4-) in the intracellular. Acetyl-CoA:acetyl-CoA C-acetyltransferase (EC 2.3.1.16, 2.3.1.9), encoded by Psest_1076 or Psest_1829 or Psest_2446 or Psest_2476.
- CoA + 3-oxoadipyl-CoA(5-) <-> acetyl-CoA(4-) + succinyl-CoA(5-) in the intracellular. Succinyl-CoA:acetyl-CoA C-acyltransferase (EC 2.3.1.-, 2.3.1.16, 2.3.1.174), encoded by Psest_3070.
- H2O + 4-hydroxybenzoyl-CoA(4-) <-> H(+) + CoA + 4-hydroxybenzoate in the intracellular. 4-Hydroxybenzoyl-CoA hydrolase (EC 3.1.2.23), encoded by Psest_1498.
- diphosphate(3-) + AMP + 4-hydroxybenzoyl-CoA(4-) <-> CoA + 4-hydroxybenzoate + ATP in the intracellular. 4-Hydroxybenzoate:CoA ligase (AMP-forming) (EC 6.2.1.27), encoded by Psest_1498.
- H(+) + 2-(carboxylatomethyl)-5-oxo-2,5-dihydro-2-furoate(2-) <-> CO(2) + 5-oxo-4,5-dihydro-2-furylacetate in the intracellular. 4-Carboxymuconolactone carboxy-lyase (EC 4.1.1.44), encoded by Psest_1394.
- H2O + 5-oxo-4,5-dihydro-2-furylacetate <-> H(+) + 3-oxoadipate in the intracellular. 4-carboxymethylbut-3-en-4-olide enol-lactonohydrolase (EC 3.1.1.24), encoded by Psest_3069.
- 5-oxo-2,5-dihydro-2-furylacetate <-> 5-oxo-4,5-dihydro-2-furylacetate in the intracellular. 5-oxo-2,5-dihydrofuran-2-acetate delta3-delat2-isomerase (EC 5.3.3.4), encoded by Psest_2693.
- H(+) + cis,cis-muconate <-> 5-oxo-2,5-dihydro-2-furylacetate in the intracellular. 2,5-Dihydro-5-oxofuran-2-acetate lyase (decyclizing) (EC 5.5.1.1), encoded by Psest_2694.
- 2 H(+) + cis,cis-muconate <-> catechol + dioxygen in the intracellular. Catechol:oxygen 1,2-oxidoreductase(decyclizing) (EC 1.13.11.1), encoded by Psest_2692.

Subsystem: Benzoate degradation